Lactobacillus plantarum strain A3 (Tjmoutinho/Lactobacillus): Cysteine and methionine metabolism
Organism: Lactiplantibacillus plantarum
17 reactions and 19 genes.
The model file names no subsystems; reactions are grouped by the subsystem or pathway that their identifiers have in BiGG, VMH, KEGG or MetaCyc, so a group may be only a fragment of its pathway.

reaction | equation | compartment | EC | gene rule | PMID
rxn00423_c: acetyl-CoA:L-serine O-acetyltransferase | Acetyl-CoA + L-Serine → CoA + O-Acetyl-L-serine | cytosol | 2.3.1.30 | 1590_._339_._peg_._652 | -
rxn01021_c: Methylthioadenosine methylthioribohydrolase | H2O + 5-Methylthioadenosine ⇌ Adenine + 5-Methylthio-D-ribose | cytosol | 3.2.2.16, 3.2.2.9 | 1590_._339_._peg_._2675 and 1590_._339_._peg_._2675 | -
rxn00143_c: S-Adenosyl-L-homocysteine homocysteinylribohydrolase | H2O + S-Adenosyl-homocysteine ⇌ Adenine + S-Ribosylhomocysteine | cytosol | 3.2.2.9 | 1590_._339_._peg_._2675 and 1590_._339_._peg_._2675 | -
rxn00566_c: L-Cysteine hydrogen-sulfide-lyase (deaminating; pyruvate-forming) | H2O + L-Cysteine → NH3 + Pyruvate + H+ + H2S | cytosol | 4.1.99.1, 4.4.1.1, 4.4.1.28 | 1590_._339_._peg_._651 | -
rxn05957_c: O4-succinyl-L-homoserine:hydrogen sulfide S-(3-amino-3-carboxypropyl)transferase | H2S + O-Succinyl-L-homoserine → Succinate + Homocysteine | cytosol | 2.5.1.-, 2.5.1.48 | 1590_._339_._peg_._2868 | -
rxn00452_c: S-Adenosyl-L-methionine:L-homocysteine S-methyltransferase | S-Adenosyl-L-methionine + Homocysteine → S-Adenosyl-homocysteine + L-Methionine + H+ | cytosol | 2.1.1.10 | 1590_._339_._peg_._1883 | -
rxn00141_c: S-Adenosyl-L-homocysteine hydrolase | H2O + S-Adenosyl-homocysteine ⇌ Homocysteine + Adenosine | cytosol | 3.3.1.1 | 1590_._339_._peg_._1257 or 1590_._339_._peg_._301 | -
rxn03052_c: 5-Methyltetrahydropteroyltri-L-glutamate:L-homocysteine S-methyltransferase | Homocysteine + 5-Methyltetrahydropteroyltri-L-glutamate ⇌ L-Methionine + Tetrahydropteroyltri-L-glutamate | cytosol | 2.1.1.14 | 1590_._339_._peg_._471 or 1590_._339_._peg_._51 | -
rxn00126_c: ATP:L-methionine S-adenosyltransferase | H2O + ATP + L-Methionine → Phosphate + PPi + S-Adenosyl-L-methionine + H+ | cytosol | 2.5.1.6 | 1590_._339_._peg_._1886 | -
rxn05108_c: 2-keto-4-methylthiobutyrate transamination | L-Glutamate + 4-methylthio 2-oxobutyrate ⇌ 2-Oxoglutarate + L-Methionine | cytosol | 2.6.1.5, 2.6.1.57 | 1590_._339_._peg_._1080 | -
rxn00952_c: O-acetyl-L-homoserine:hydrogen sulfide S-(3-amino-3-carboxypropyl)transferase | H2S + O-Acetyl-L-homoserine → Acetate + Homocysteine | cytosol | 2.5.1.49, 4.2.99.10 | 1590_._339_._peg_._2868 | -
rxn02302_c: O-Acetyl-L-homoserine succinate-lyase (adding cysteine) | L-Cysteine + O-Acetyl-L-homoserine ⇌ Acetate + H+ + Cystathionine | cytosol | 2.5.1.48 | 1590_._339_._peg_._2938 | -
rxn01303_c: Acetyl-CoA:L-homoserine O-acetyltransferase | Acetyl-CoA + L-Homoserine ⇌ CoA + O-Acetyl-L-homoserine | cytosol | 2.3.1.31 | 1590_._339_._peg_._798 | -
rxn06078_c: O-acetyl-L-homoserine acetate-lyase (L-homocysteine forming) | H2S2O3 + O-Acetyl-L-homoserine + trdrd → Acetate + H+ + Sulfite + Homocysteine + trdox | cytosol | - | 1590_._339_._peg_._2868 | -
rxn02228_c: 3-Mercaptolactate:NAD+ oxidoreductase | NAD + 3-Mercaptolactate ⇌ NADH + H+ + Mercaptopyruvate | cytosol | 1.1.1.27 | 1590_._339_._peg_._1090 or 1590_._339_._peg_._1289 or 1590_._339_._peg_._2339 or 1590_._339_._peg_._808 or 1590_._339_._peg_._841 | -
rxn01304_c: Succinyl-CoA:L-homoserine O-succinyltransferase | Succinyl-CoA + L-Homoserine → CoA + O-Succinyl-L-homoserine | cytosol | 2.3.1.46 | 1590_._339_._peg_._2869 | -
rxn00740_c: O-Succinyl-L-homoserine succinate-lyase (deaminating; 2-oxobutanoate-forming) | H2O + O-Succinyl-L-homoserine → NH3 + Succinate + H+ + 2-Oxobutyrate | cytosol | 2.5.1.48, 4.3.1.- | 1590_._339_._peg_._2938 | -